765963.4 (emmamglass/Bacterial_Pathogens_GENRE_Database): Citrate cycle (TCA cycle)
Organism: Helicobacter pylori PeCan4
8 reactions and 9 genes.
The model file names no subsystems; reactions are grouped by the subsystem or pathway that their identifiers have in BiGG, VMH, KEGG or MetaCyc, so a group may be only a fragment of its pathway.
Gene identifiers with a prefix, such as hpc:HPPC_06520, appear to be sequence matches in KEGG and can belong to other species.

- L-Malate ⇌ Fumarate + H2O in the cytosol. Fumarate Hydratase (EC 4.2.1.2), encoded by hpc:HPPC_06520.
- Succinate + Q ⇌ QH2 + Fumarate in the cytosol. Complex_II (EC 1.3.5.1), encoded by hpo:HMPREF4655_20433 or hpc:HPPC_00955 or hhe:HH_1813 or hpc:HPPC_00960.
- L-Malate + A ⇌ Oxaloacetate + AH2 in the cytosol. (S)-Malate:(acceptor) oxidoreductase (EC 1.1.5.4), encoded by hpc:HPPC_00435.
- H2O + Acetyl-CoA + Oxaloacetate → Citrate + CoA + H+ in the cytosol. Citrate Synthase (EC 2.3.3.1, 2.3.3.16, 2.3.3.3), encoded by hhq:HPSH169_00120.
- Citrate ⇌ H2O + cis-Aconitate in the cytosol. Aconitate Hydratase (EC 4.2.1.3, 4.2.1.4), encoded by hpc:HPPC_03940.
- cis-Aconitate + H2O ⇌ Isocitrate in the cytosol. Aconitate Hydratase, Cytoplasmic, Putative / Citrate Hydro-Lyase/Aconitase, Putative (EC 4.2.1.3), encoded by hpc:HPPC_03940.
- Isocitrate + NADP ⇌ NADPH + H+ + Oxalosuccinate in the cytosol. Isocitrate:Nadp+ Oxidoreductase (EC 1.1.1.42), encoded by hpc:HPPC_00125.
- Oxalosuccinate + H+ → CO2 + 2-Oxoglutarate in the cytosol. IDH (ambiguous) (EC 1.1.1.42, 4.1.1.-), encoded by hpc:HPPC_00125.